# Cardiolipin Biosynthesis CL(14:1(9Z)/18:0/20:0/20:0) (SMP0097423, PW098446)

Organism: Drosophila melanogaster
Category: Metabolic

## Steps
1. NADH + Dihydroxyacetone phosphate + Hydrogen Ion => NAD + Glycerol 3-phosphate; catalyst: Glycerol-3-phosphate dehydrogenase [NAD(+)], cytoplasmic (Gpdh)
2. Myristoleoyl-CoA + Glycerol 3-phosphate => Coenzyme A + LPA(14:1(9Z)/0:0); catalyst: BcDNA.GH07066 (mino)
3. Stearoyl-CoA + LPA(14:1(9Z)/0:0) => Coenzyme A + PA(14:1(9Z)/18:0); catalyst: 1-acyl-sn-glycerol-3-phosphate acyltransferase (Agpat1)
4. Transport: PA(14:1(9Z)/18:0) [Mitochondrial Outer Membrane] => PA(14:1(9Z)/18:0) [Mitochondrial Inner Membrane]
5. Cytidine triphosphate + PA(14:1(9Z)/18:0) => CDP-DG(14:1(9Z)/18:0) + Pyrophosphate; catalyst: Phosphatidate cytidylyltransferase (CdsA-RA); EC 2.7.7.41
6. CDP-DG(14:1(9Z)/18:0) + Glycerol 3-phosphate => Cytidine monophosphate + PGP(14:1(9Z)/18:0); catalyst: CDP-diacylglycerol--glycerol-3-phosphate 3-phosphatidyltransferase (PL D); EC 2.7.8.5
7. PGP(14:1(9Z)/18:0) + Water => PG(14:1(9Z)/18:0) + Phosphate; catalyst: Phosphatidylglycerophosphatase and protein-tyrosine phosphatase 1 (PTPMT1)
8. PG(14:1(9Z)/18:0) + CDP-DG(20:0/20:0) => Cytidine monophosphate + CL(14:1(9Z)/18:0/20:0/20:0); catalyst: Probable cardiolipin synthase (CMP-forming) (CLS)

## Linked pathways
Glycolysis via Dihydroxyacetone phosphate

## Proteins
Phosphatidate cytidylyltransferase (CdsA-RA, B6IDT4); BcDNA.GH07066 (mino, Q9Y137); 1-acyl-sn-glycerol-3-phosphate acyltransferase (Agpat1, Q9VYJ4); Glycerol-3-phosphate dehydrogenase [NAD(+)], cytoplasmic (Gpdh, Q9VML0); CDP-diacylglycerol--glycerol-3-phosphate 3-phosphatidyltransferase (PL D, Q9VE36); Phosphatidylglycerophosphatase and protein-tyrosine phosphatase 1 (PTPMT1, Q9VCI6); Probable cardiolipin synthase (CMP-forming) (CLS, Q9VBN4)

## Metabolites
CDP-DG(14:1(9Z)/18:0); CDP-DG(20:0/20:0); CL(14:1(9Z)/18:0/20:0/20:0); Coenzyme A; Cytidine monophosphate; Cytidine triphosphate; Dihydroxyacetone phosphate; Glycerol 3-phosphate; Hydrogen Ion; LPA(14:1(9Z)/0:0); Myristoleoyl-CoA; NAD; NADH; PA(14:1(9Z)/18:0); PG(14:1(9Z)/18:0); PGP(14:1(9Z)/18:0); Phosphate; Pyrophosphate; Stearoyl-CoA; Water

## Summary
Cardiolipin (CL) is an important component of the inner mitochondrial membrane where it constitutes about 20% of the total lipid composition. It is essential for the optimal function of numerous enzymes that are involved in mitochondrial energy metabolism (Wikipedia). Cardiolipin biosynthesis occurs mainly in the mitochondria, but there also exists an alternative synthesis route for CDP-diacylglycerol that takes place in the endoplasmic reticulum. This second route may supplement this pathway. All membrane-localized enzymes are coloured dark green in the image. First, dihydroxyacetone phosphate (or glycerone phosphate) from glycolysis is used by the cytosolic enzyme glycerol-3-phosphate dehydrogenase [NAD(+)] to synthesize sn-glycerol 3-phosphate. Second, the mitochondrial outer membrane enzyme glycerol-3-phosphate acyltransferase esterifies an acyl-group to the sn-1 position of sn-glycerol 3-phosphate to form 1-acyl-sn-glycerol 3-phosphate (lysophosphatidic acid or LPA). Third, the enzyme 1-acyl-sn-glycerol-3-phosphate acyltransferase converts LPA into phosphatidic acid (PA or 1,2-diacyl-sn-glycerol 3-phosphate) by esterifying an acyl-group to the sn-2 position of the glycerol backbone. PA is then transferred to the inner mitochondrial membrane to continue cardiolipin synthesis. Fourth, magnesium-dependent phosphatidate cytidylyltransferase catalyzes the conversion of PA into CDP-diacylglycerol. Fifth, CDP-diacylglycerol--glycerol-3-phosphate 3-phosphatidyltransferase synthesizes phosphatidylglycerophosphate (PGP). Sixth, phosphatidylglycerophosphatase and protein-tyrosine phosphatase dephosphorylates PGP to form phosphatidylglycerol (PG). Last, cardiolipin synthase catalyzes the synthesis of cardiolipin by transferring a phosphatidyl group from a second CDP-diacylglycerol to PG. It requires a divalent metal cation cofactor.